De Novo Triacylglycerol Biosynthesis TG(18:0/18:3(6Z,9Z,12Z)/22:6(4Z,7Z,10Z,13Z,16Z,19Z)) (SMP0065904, PW066914)

Organism: Mus musculus
Category: Metabolite Pathway / Metabolic
Propagated by homology from SMP0018623

Description
A triglyceride (TG, triacylglycerol, TAG, or triacylglyceride) is an ester derived from glycerol and three fatty acids. Triglycerides are the main constituents of body fat in humans and other animals, as well as vegetable fat. They are also present in the blood to enable the bidirectional transference of adipose fat and blood glucose from the liver, and are a major component of human skin oils (Wikipedia). De novo biosynthesis of triglycerides is also known as the phosphatidic acid pathway, and it is mainly associated with the liver and adipose tissue. All membrane-localized enzymes are coloured dark green in the image. First, dihydroxyacetone phosphate (or glycerone phosphate) from glycolysis is used by the cytosolic enzyme glycerol-3-phosphate dehydrogenase [NAD(+)] to synthesize sn-glycerol 3-phosphate. Second, the mitochondrial outer membrane enzyme glycerol-3-phosphate acyltransferase esterifies an acyl-group to the sn-1 position of sn-glycerol 3-phosphate to form 1-acyl-sn-glycerol 3-phosphate (lysophosphatidic acid or LPA). The next three steps are localized to the endoplasmic reticulum membrane. The enzyme 1-acyl-sn-glycerol-3-phosphate acyltransferase converts LPA into phosphatidic acid (1,2-diacyl-sn-glycerol 3-phosphate) by esterifying an acyl-group to the sn-2 position of the glycerol backbone. Next, magnesium-dependent phosphatidate phosphatase catalyzes the conversion of phosphatidic acid into diacylglycerol. Last, the enzyme diacylglycerol O-acyltransferase synthesizes triacylglycerol from diacylglycerol and a fatty acyl-CoA.

Proteins
Diacylglycerol O-acyltransferase 1 (Dgat1, Q9Z2A7); Glycerol-3-phosphate acyltransferase 1, mitochondrial (Gpam, Q61586); Phosphatidate phosphatase LPIN1 (Lpin1, Q91ZP3); 1-acyl-sn-glycerol-3-phosphate acyltransferase beta (Agpat2, Q8K3K7); Glycerol-3-phosphate dehydrogenase [NAD(+)], cytoplasmic (Gpd1, P13707)

Metabolites
Coenzyme A; DG(18:0/18:3(6Z,9Z,12Z)/0:0); Dihydroxyacetone phosphate; Docosahexaenoyl-CoA; Glycerol 3-phosphate; Hydrogen Ion; LPA(18:0/0:0); NAD; NADH; PA(18:0/18:3(6Z,9Z,12Z)); Phosphate; Stearoyl-CoA; TG(18:0/18:3(6Z,9Z,12Z)/22:6(4Z,7Z,10Z,13Z,16Z,19Z)); Water; gamma-Linolenoyl-CoA

Reactions
1. NADH + Dihydroxyacetone phosphate + Hydrogen Ion => NAD + Glycerol 3-phosphate; enzyme: Glycerol-3-phosphate dehydrogenase [NAD(+)], cytoplasmic (Gpd1)
2. Stearoyl-CoA + Glycerol 3-phosphate => Coenzyme A + LPA(18:0/0:0); enzyme: Glycerol-3-phosphate acyltransferase 1, mitochondrial (Gpam)
3. Transport: LPA(18:0/0:0) [Mitochondrial Outer Membrane] => LPA(18:0/0:0) [Endoplasmic Reticulum Membrane]
4. LPA(18:0/0:0) + gamma-Linolenoyl-CoA => Coenzyme A + PA(18:0/18:3(6Z,9Z,12Z)); enzyme: 1-acyl-sn-glycerol-3-phosphate acyltransferase beta (Agpat2)
5. PA(18:0/18:3(6Z,9Z,12Z)) + Water => DG(18:0/18:3(6Z,9Z,12Z)/0:0) + Phosphate; enzyme: Phosphatidate phosphatase LPIN1 (Lpin1)
6. Docosahexaenoyl-CoA + DG(18:0/18:3(6Z,9Z,12Z)/0:0) => Coenzyme A + TG(18:0/18:3(6Z,9Z,12Z)/22:6(4Z,7Z,10Z,13Z,16Z,19Z)); enzyme: Diacylglycerol O-acyltransferase 1 (Dgat1)

Linked pathways
Glycolysis via Dihydroxyacetone phosphate

References
PMID 8944226, PMID 3027100, PMID 3755721, PMID 3015943, PMID 11792863, PMID 11138012, PMID 16141072